ATLASmodel_new (apachecolab/GEM-Generation-Pipeline): Nicotinate and nicotinamide metabolism
Organism: an organism or community that the file does not name
38 reactions.
The model file names no subsystems; reactions are grouped by the subsystem or pathway that their identifiers have in BiGG, VMH, KEGG or MetaCyc, so a group may be only a fragment of its pathway.

reaction | equation | compartment | EC | gene rule | PMID
R112 | NADH|DPNH|Reducednicotinamide adenine dinucleotide| + H+ + 2-Formylglutarate <-> NAD+|NAD|Nicotinamideadenine dinucleotide|DPN|Diphosphopyridinenucleotide|Nadide| + (S)-2-(Hydroxymethyl)glutarate | several | - | - | -
R132335 | (S)-2-(Hydroxymethyl)glutarate <-> H2O + 2-Methyleneglutarate | several | - | - | -
R133671 | 2-Methyleneglutarate <-> Methylitaconate | several | - | - | -
R133437 | Methylitaconate <-> 2,3-Dimethylmaleate | several | - | - | -
R132236 | H2O + 2,3-Dimethylmaleate <-> (2R,3S)-2,3-Dimethylmalate | several | - | - | -
R132146 | (2R,3S)-2,3-Dimethylmalate <-> Pyruvate + Propanoate | several | - | - | -
R16241 | NADH|DPNH|Reducednicotinamide adenine dinucleotide| + Oxygen + H+ + 2,6-Dihydroxypyridine <-> H2O + NAD+|NAD|Nicotinamideadenine dinucleotide|DPN|Diphosphopyridinenucleotide|Nadide| + 2,3,6-Trihydroxypyridine | several | - | - | -
R17246 | NADH|DPNH|Reducednicotinamide adenine dinucleotide| + Oxygen + H+ + 6-Hydroxynicotinate <-> H2O + NAD+|NAD|Nicotinamideadenine dinucleotide|DPN|Diphosphopyridinenucleotide|Nadide| + CO2 + 2,5-Dihydroxypyridine | several | - | - | -
R60004 | ATP + NAD+|NAD|Nicotinamideadenine dinucleotide|DPN|Diphosphopyridinenucleotide|Nadide| <-> NADP+|NADP|Nicotinamideadenine dinucleotide phosphate|beta-Nicotinamideadenine dinucleotide phosphate|TPN|Triphosphopyridinenucleotide| + ADP | several | - | - | -
R127576 | NAD+|NAD|Nicotinamideadenine dinucleotide|DPN|Diphosphopyridinenucleotide|Nadide| + Orthophosphate <-> H2O + NADP+|NADP|Nicotinamideadenine dinucleotide phosphate|beta-Nicotinamideadenine dinucleotide phosphate|TPN|Triphosphopyridinenucleotide| | several | - | - | -
R60535 | NAD+|NAD|Nicotinamideadenine dinucleotide|DPN|Diphosphopyridinenucleotide|Nadide| + Diphosphate <-> ATP + Nicotinamide D-ribonucleotide | several | - | - | -
R45902 | Diphosphate + Nicotinamide D-ribonucleotide <-> 5-Phospho-alpha-D-ribose 1-diphosphate + Nicotinamide | several | - | - | -
R45864 | Orthophosphate + Nicotinamide-beta-riboside <-> Nicotinamide + alpha-D-Ribose 1-phosphate | several | - | - | -
R129280 | H2O + Nicotinamide-beta-riboside <-> D-Ribose + Nicotinamide | several | - | - | -
R129363 | H2O + Nicotinate D-ribonucleoside <-> D-Ribose + Nicotinate | several | - | - | -
R24147 | S-Adenosyl-L-methionine|S-Adenosylmethionine|AdoMet|SAM| + Nicotinate <-> S-Adenosyl-L-homocysteine|S-Adenosylhomocysteine| + N-Methylnicotinate | several | - | - | -
R129836 | H2O + Nicotinamide <-> Ammonia + Nicotinate | several | - | - | -
R134243 | ATP + Glycine + Nicotinate <-> Diphosphate + AMP + Nicotinurate | several | - | - | -
R129282 | H2O + NAD+|NAD|Nicotinamideadenine dinucleotide|DPN|Diphosphopyridinenucleotide|Nadide| <-> Nicotinamide + ADP-ribose | several | - | - | -
R129310 | H2O + Nicotinamide D-ribonucleotide <-> D-Ribose 5-phosphate + Nicotinamide | several | - | - | -
R60217 | ATP + Nicotinamide-beta-riboside <-> ADP + Nicotinamide D-ribonucleotide | several | - | - | -
R127694 | Orthophosphate + Nicotinamide-beta-riboside <-> H2O + Nicotinamide D-ribonucleotide | several | - | - | -
R129855 | H2O + Nicotinamide D-ribonucleotide <-> Ammonia + Nicotinate D-ribonucleotide | several | - | - | -
R60257 | ATP + Nicotinate D-ribonucleoside <-> ADP + Nicotinate D-ribonucleotide | several | - | - | -
R60492 | Diphosphate + Deamino-NAD+ <-> ATP + Nicotinate D-ribonucleotide | several | - | - | -
R127772 | Orthophosphate + Nicotinate D-ribonucleoside <-> H2O + Nicotinate D-ribonucleotide | several | - | - | -
R130681 | H2O + Deamino-NAD+ <-> AMP + Nicotinate D-ribonucleotide | several | - | - | -
R130734 | H2O + NAD+|NAD|Nicotinamideadenine dinucleotide|DPN|Diphosphopyridinenucleotide|Nadide| <-> AMP + Nicotinamide D-ribonucleotide | several | - | - | -
R136090 | H2O + ATP + L-Glutamine + Deamino-NAD+ <-> NAD+|NAD|Nicotinamideadenine dinucleotide|DPN|Diphosphopyridinenucleotide|Nadide| + Diphosphate + AMP + L-Glutamate | several | - | - | -
R11141 | Oxygen + 2,5-Dihydroxypyridine <-> N-Formylmaleamic acid | several | - | - | -
R129733 | H2O + N-Formylmaleamic acid <-> Formate + Maleamate | several | - | - | -
R129918 | H2O + Maleamate <-> Ammonia + Fumarate | several | - | - | -
R8395 | H2O + Oxygen + 4-Methylaminobutyrate <-> Hydrogen peroxide|H2O2|Oxydol| + Methylamine + Succinate semialdehyde | several | - | - | -
R8396 | H2O + Oxygen + 4-Methylaminobutyrate <-> Hydrogen peroxide|H2O2|Oxydol| + Formaldehyde + 4-Aminobutanoate | several | - | - | -
R8672 | H2O + Oxygen + (S)-6-Hydroxynicotine <-> Hydrogen peroxide|H2O2|Oxydol| + 6-Hydroxypseudooxynicotine | several | - | - | -
R137571 | H2O + Oxygen + (R)-6-Hydroxynicotine <-> Hydrogen peroxide|H2O2|Oxydol| + 6-Hydroxypseudooxynicotine | several | - | - | -
R9162 | Oxygen + L-Aspartate <-> Hydrogen peroxide|H2O2|Oxydol| + Iminoaspartate | several | - | - | -
R131062 | 2,6-Dihydroxypyridine + 4-Methylaminobutyrate <-> H2O + 2,6-Dihydroxypseudooxynicotine | several | - | - | -